L-alanine degradation II (to D-lactate) in an organism or community that the file does not name
Subsystem of Model Exported from COBRA Toolbox (duartetorreserick/Genome-scale_metabolic_reconstruction), a genome-scale metabolic model of an organism or community that the file does not name. It holds 3 reactions and 6 genes.
The model file names no subsystems; reactions are grouped by the subsystem or pathway that their identifiers have in BiGG, VMH, KEGG or MetaCyc, so a group may be only a fragment of its pathway.

1. L-Alanine:2-oxoglutarate aminotransferase (ALANINE-AMINOTRANSFERASE-RXN), EC 2.6.1.2
   2-oxoglutarate + L-alanine <-> pyruvate + L-glutamate  (cytosol)
   Genes: G_PHVUL.010G123200 or G_PHVUL.002G150800 or G_PHVUL.002G059200

2. L-Glutamate:NAD+ oxidoreductase (deaminating) (GLUTAMATE-DEHYDROGENASE-RXN), EC 1.4.1.2
   H2O + NAD+ + L-glutamate -> H+ + NADH + ammonium + 2-oxoglutarate  (cytosol)
   Genes: G_PHVUL.004G080200 or G_PHVUL.001G110500 or G_PHVUL.003G225100

3. (R)-Lactate:NAD+ oxidoreductase (DLACTDEHYDROGNAD-RXN), EC 1.1.1.28
   H+ + pyruvate + NADH -> NAD+ + (R)-lactate  (cytosol)